Fatty acid biosynthesis in Gardnerella pickettii JCP8017A
Subsystem of 1261062.4 (emmamglass/bacterialvaginosis_interactions), a genome-scale metabolic model of Gardnerella pickettii JCP8017A. It holds 33 reactions and 5 genes.
The model file names no subsystems; reactions are grouped by the subsystem or pathway that their identifiers have in BiGG, VMH, KEGG or MetaCyc, so a group may be only a fragment of its pathway.
Gene identifiers with a prefix, such as gvg:HMPREF0421_20952, appear to be sequence matches in KEGG and can belong to other species.

reaction | equation | compartment | EC | gene rule | PMID
Acyl-Coenzyme A Ligase | Palmitate + ATP + CoA -> Palmitoyl-CoA + PPi + AMP + H+ | cytosol | 6.2.1.3 | gvg:HMPREF0421_20952 or gvh:HMPREF9231_0834 or gvg:HMPREF0421_20805 | -
ACCOACr | ATP + Acetyl-CoA + H2CO3 -> Malonyl-CoA + ADP + Phosphate + H+ | cytosol | 6.4.1.2 | gvg:HMPREF0421_21230 | -
FabD | H+ + Malonyl-CoA + ACP <-> CoA + Malonyl-acyl-carrierprotein- | cytosol | 2.3.1.39, 2.3.1.85, 2.3.1.86 | gvh:HMPREF9231_0305 | -
3-oxoacyl-[acyl-carrier-protein] synthase | Myristoyl-ACP + Malonyl-acyl-carrierprotein- <-> 3-oxohexadecanoyl-acp + CO2 + ACP | cytosol | 2.3.1.179, 2.3.1.180, 2.3.1.41 | gvh:HMPREF9231_0305 | -
(3R)-3-Hydroxypalmitoyl-[acyl-carrier-protein]:NADP+ oxidoreductase | R-3-hydroxypalmitoyl-acyl-carrierprotein- + NADP + 2 H+ <-> NADPH + 3-oxohexadecanoyl-acp | cytosol | 1.1.1.100, 2.3.1.85, 2.3.1.86 | gvh:HMPREF9231_0305 | -
Acetoacetyl-[Acyl-Carrier Protein] Synthase | Acetyl-ACP + Malonyl-acyl-carrierprotein- <-> Acetoacetyl-ACP + CO2 + ACP | cytosol | 2.3.1.179, 2.3.1.180, 2.3.1.41 | gvh:HMPREF9231_0305 | -
(3R)-3-Hydroxybutanoyl-[acyl-carrier protein]:NADP+ oxidoreductase | (R)-3-Hydroxybutanoyl-[acyl-carrier protein] + NADP <-> NADPH + Acetoacetyl-ACP | cytosol | 1.1.1.100, 2.3.1.85, 2.3.1.86 | gvh:HMPREF9231_0305 | -
3-Oxoacyl-[Acyl-Carrier-Protein] Synthase Homolog | hexadecanoyl-acp + H+ + Malonyl-acyl-carrierprotein- <-> 3-Oxostearoyl-[acp] + CO2 + ACP | cytosol | 2.3.1.-, 2.3.1.179, 2.3.1.41 | gvh:HMPREF9231_0305 | -
Beta-Ketoacyl-Acp Synthetase | Dodecanoyl-ACP + Malonyl-acyl-carrierprotein- <-> CO2 + 3-oxotetradecanoyl-acp + ACP | cytosol | 2.3.1.179, 2.3.1.180, 2.3.1.41 | gvh:HMPREF9231_0305 | -
3-Oxo-Meristoyl-[Acyl-Carrier Protein] Reductase | HMA + NADP <-> 3-oxotetradecanoyl-acp + NADPH | cytosol | 1.1.1.100, 2.3.1.85, 2.3.1.86 | gvh:HMPREF9231_0305 | -
3-oxo-dodecanoyl-[acyl-carrier protein] synthase | Decanoyl-ACP + Malonyl-acyl-carrierprotein- <-> CO2 + 3-oxododecanoyl-acp + ACP | cytosol | 2.3.1.179, 2.3.1.180, 2.3.1.41 | gvh:HMPREF9231_0305 | -
3-Oxo-Dodecanoyl-[Acyl-Carrier Protein] Reductase | D-3-Hydroxydodecanoyl-[acp] + NADP <-> 3-oxododecanoyl-acp + NADPH | cytosol | 1.1.1.100, 2.3.1.85, 2.3.1.86 | gvh:HMPREF9231_0305 | -
3-oxo-decanoyl-[acyl-carrier protein] synthase | Octanoyl-ACP + Malonyl-acyl-carrierprotein- <-> 3-oxodecanoyl-acp + CO2 + ACP | cytosol | 2.3.1.179, 2.3.1.180, 2.3.1.41 | gvh:HMPREF9231_0305 | -
(3R)-3-Hydroxydecanoyl-[acyl-carrier-protein]:NADP+ oxidoreductase | (R)-3-Hydroxydecanoyl-[acyl-carrier protein] + NADP <-> NADPH + H+ + 3-oxodecanoyl-acp | cytosol | 1.1.1.100, 2.3.1.85, 2.3.1.86 | gvh:HMPREF9231_0305 | -
3-oxoacyl-[acyl-carrier-protein] synthase III, beta-ketoacyl-ACP synthase III / 3-ketoacyl-acyl carrier protein synthase III (KAS III) | Acetyl-CoA + ACP <-> CoA + Acetyl-ACP | cytosol | 2.3.1.179, 2.3.1.180, 2.3.1.38 | gvh:HMPREF9231_0305 | -
3-oxo-hexanoyl-[acyl-carrier protein] synthase | Butyryl-ACP + Malonyl-acyl-carrierprotein- <-> 3-Oxohexanoyl-[acp] + CO2 + ACP | cytosol | 2.3.1.179, 2.3.1.180, 2.3.1.41 | gvh:HMPREF9231_0305 | -
3-Hydroxyhexanoyl-[Acyl-Carrier Protein] Reductase | NADP + D-3-Hydroxyhexanoyl-[acp] <-> NADPH + 3-Oxohexanoyl-[acp] | cytosol | 1.1.1.100, 2.3.1.85, 2.3.1.86 | gvh:HMPREF9231_0305 | -
3-oxo-octanoyl-[acyl-carrier protein] synthase | H+ + Hexanoyl-ACP + Malonyl-acyl-carrierprotein- <-> CO2 + 3-oxooctanoyl-acp + ACP | cytosol | 2.3.1.179, 2.3.1.180, 2.3.1.41 | gvh:HMPREF9231_0305 | -
(3R)-3-Hydroxyoctanoyl-[acyl-carrier-protein]:NADP+ oxidoreductase | (R)-3-Hydroxyoctanoyl-[acyl-carrier protein] + NADP <-> 3-oxooctanoyl-acp + NADPH + H+ | cytosol | 1.1.1.100, 2.3.1.85, 2.3.1.86 | gvh:HMPREF9231_0305 | -
Trans Dodec-2-Enoyl-[Acp] Reductase | Dodecanoyl-ACP + NAD <-> (2E)-Dodecenoyl-[acp] + NADH + 2 H+ | cytosol | 1.3.1.9, 2.3.1.86 | gvh:HMPREF9231_0305 | -
Fatty-Acid Synthase | D-3-Hydroxydodecanoyl-[acp] <-> H2O + (2E)-Dodecenoyl-[acp] | cytosol | 2.3.1.85, 2.3.1.86, 4.2.1.58 | gvh:HMPREF9231_0305 | -
2enoyl-acp reductase (c10:0) | Decanoyl-ACP + NAD <-> (2E)-Decenoyl-[acp] + NADH + 2 H+ | cytosol | 1.3.1.9, 2.3.1.86 | gvh:HMPREF9231_0305 | -
Fatty-Acid Synthase | (R)-3-Hydroxydecanoyl-[acyl-carrier protein] <-> H2O + H+ + (2E)-Decenoyl-[acp] | cytosol | 2.3.1.85, 2.3.1.86, 4.2.1.58 | gvh:HMPREF9231_0305 | -
Fatty-Acid Synthase | (R)-3-Hydroxyoctanoyl-[acyl-carrier protein] <-> (2E)-Octenoyl-[acp] + H2O | cytosol | 2.3.1.85, 2.3.1.86, 4.2.1.58 | gvh:HMPREF9231_0305 | -
Trans Oct-2-Enoyl-[Acp] Reductase | Octanoyl-ACP + NAD <-> NADH + H+ + (2E)-Octenoyl-[acp] | cytosol | 1.3.1.9, 2.3.1.86 | gvh:HMPREF9231_0305 | -
Fatty-Acid Synthase | HMA <-> (2E)-Tetradecenoyl-[acp] + H2O | cytosol | 2.3.1.85, 2.3.1.86, 4.2.1.59 | gvh:HMPREF9231_0305 | -
C-acyltransferase(decarboxylating, oxoacyl- and enoyl-reducing) | NAD + Myristoyl-ACP <-> NADH + 2 H+ + (2E)-Tetradecenoyl-[acp] | cytosol | 1.3.1.9, 2.3.1.86 | gvh:HMPREF9231_0305 | -
2enoyl-acp reductase (c16:0) | NAD + hexadecanoyl-acp <-> (2E)-Hexadecenoyl-[acp] + NADH + H+ | cytosol | 1.3.1.9, 2.3.1.86 | gvh:HMPREF9231_0305 | -
Fatty-Acid Synthase | 2 H+ + R-3-hydroxypalmitoyl-acyl-carrierprotein- <-> H2O + (2E)-Hexadecenoyl-[acp] | cytosol | 2.3.1.85, 2.3.1.86, 4.2.1.61 | gvh:HMPREF9231_0305 | -
Trans Hex-2-Enoyl-[Acp]-Reductase | Hexanoyl-ACP + NAD <-> (2E)-Hexenoyl-[acp] + NADH + H+ | cytosol | 1.3.1.9, 2.3.1.86 | gvh:HMPREF9231_0305 | -
Fatty-Acid Synthase | D-3-Hydroxyhexanoyl-[acp] <-> H2O + (2E)-Hexenoyl-[acp] | cytosol | 2.3.1.85, 2.3.1.86, 4.2.1.58 | gvh:HMPREF9231_0305 | -
2enoyl-acp reductase (c4:0) | Butyryl-ACP + NAD <-> But-2-enoyl-[acyl-carrier protein] + NADH + 2 H+ | cytosol | 1.3.1.9, 2.3.1.86 | gvh:HMPREF9231_0305 | -
Crotonoyl-[Acyl-Carrier-Protein] Hydratase | (R)-3-Hydroxybutanoyl-[acyl-carrier protein] <-> H2O + But-2-enoyl-[acyl-carrier protein] | cytosol | 4.2.1.58 | gvh:HMPREF9231_0305 | -